One subsystem of PSTv4 (gregmedlock/psy_recon), a genome-scale metabolic model of an organism or community that the file does not name: 3 reactions and 3 genes.
The model file names no subsystems; reactions are grouped by the subsystem or pathway that their identifiers have in BiGG, VMH, KEGG or MetaCyc, so a group may be only a fragment of its pathway.

- 4-Hydroxy-2-oxoglutarate ⇌ Glyoxalate + Pyruvate in the cytosol. 4-hydroxy-2-oxoglutarate glyoxylate-lyase (pyruvate-forming) (EC 4.1.3.16, 4.1.3.42), encoded by PSPTO_1302.
- 2-Phosphoglycolate + H2O → Glycolate + Phosphate in the cytosol. 2-Phosphoglycolate phosphohydrolase (EC 3.1.3.18), encoded by PSPTO_4659.
- Tartrate → Oxaloacetate + H2O in the cytosol. (R,R)-tartrate hydro-lyase (oxaloacetate-forming) (EC 4.2.1.32), encoded by PSPTO_2662.

Genes: PSPTO_1302, PSPTO_4659, PSPTO_2662

Subsystem: Glyoxylate and dicarboxylate metabolism